NL_bin_34_pep (JianfengLiu1/Biohydrogen_GEMs_iMeta): Glycerophospholipid metabolism
Organism: an organism or community that the file does not name
40 reactions and 8 genes.
The model file names no subsystems; reactions are grouped by the subsystem or pathway that their identifiers have in BiGG, VMH, KEGG or MetaCyc, so a group may be only a fragment of its pathway.

reaction | equation | compartment | EC | gene rule | PMID
2AGPEAT140: 2-acyl-glycerophospho-ethanolamine acyltransferase (n-C14:0) | 2-Acyl-sn-glycero-3-phosphoethanolamine (n-C14:0) + ATP + Tetradecanoate (n-C14:0) → AMP + Phosphatidylethanolamine (ditetradecanoyl, n-C14:0) + Diphosphate | cytosol | - | NL_bin_34_GM000722 or NL_bin_34_GM001606 | -
2AGPEAT141: 2-acyl-glycerophospho-ethanolamine acyltransferase (n-C14:1) | 2-Acyl-sn-glycero-3-phosphoethanolamine (n-C14:1) + ATP + Tetradecenoate (n-C14:1) → AMP + Phosphatidylethanolamine (ditetradec-7-enoyl, n-C14:1) + Diphosphate | cytosol | - | NL_bin_34_GM000722 or NL_bin_34_GM001606 | -
2AGPEAT160: 2-acyl-glycerophospho-ethanolamine acyltransferase (n-C16:0) | 2-Acyl-sn-glycero-3-phosphoethanolamine (n-C16:0) + ATP + Hexadecanoate (n-C16:0) → AMP + Phosphatidylethanolamine (dihexadecanoyl, n-C16:0) + Diphosphate | cytosol | 2.3.1.40 | NL_bin_34_GM000722 or NL_bin_34_GM001606 | -
2AGPEAT180: 2-acyl-glycerophospho-ethanolamine acyltransferase (n-C18:0) | 2-Acyl-sn-glycero-3-phosphoethanolamine (n-C18:0) + ATP + Octadecanoate (n-C18:0) → AMP + Phosphatidylethanolamine (dioctadecanoyl, n-C18:0) + Diphosphate | cytosol | 2.3.1.40 | NL_bin_34_GM000722 or NL_bin_34_GM001606 | -
2AGPEAT181: 2-acyl-glycerophospho-ethanolamine acyltransferase (n-C18:1) | 2-Acyl-sn-glycero-3-phosphoethanolamine (n-C18:1) + ATP + Octadecenoate (n-C18:1) → AMP + Phosphatidylethanolamine (dioctadec-11-enoyl, n-C18:1) + Diphosphate | cytosol | - | NL_bin_34_GM000722 or NL_bin_34_GM001606 | -
2AGPGAT120: 2-acyl-glycerophospho-glycerol acyltransferase (n-C12:0) | 2-Acyl-sn-glycero-3-phosphoglycerol (n-C12:0) + ATP + Dodecanoate (n-C12:0) → AMP + Phosphatidylglycerol (didodecanoyl, n-C12:0) + Diphosphate | cytosol | - | NL_bin_34_GM000722 or NL_bin_34_GM001606 | -
2AGPGAT140: 2-acyl-glycerophospho-glycerol acyltransferase (n-C14:0) | 2-Acyl-sn-glycero-3-phosphoglycerol (n-C14:0) + ATP + Tetradecanoate (n-C14:0) → AMP + Phosphatidylglycerol (ditetradecanoyl, n-C14:0) + Diphosphate | cytosol | - | NL_bin_34_GM000722 or NL_bin_34_GM001606 | -
2AGPGAT141: 2-acyl-glycerophospho-glycerol acyltransferase (n-C14:1) | 2-Acyl-sn-glycero-3-phosphoglycerol (n-C14:1) + ATP + Tetradecenoate (n-C14:1) → AMP + Phosphatidylglycerol (ditetradec-7-enoyl, n-C14:1) + Diphosphate | cytosol | - | NL_bin_34_GM000722 or NL_bin_34_GM001606 | -
2AGPGAT160: 2-acyl-glycerophospho-glycerol acyltransferase (n-C16:0) | 2-Acyl-sn-glycero-3-phosphoglycerol (n-C16:0) + ATP + Hexadecanoate (n-C16:0) → AMP + Phosphatidylglycerol (dihexadecanoyl, n-C16:0) + Diphosphate | cytosol | - | NL_bin_34_GM000722 or NL_bin_34_GM001606 | -
2AGPGAT180: 2-acyl-glycerophospho-glycerol acyltransferase (n-C18:0) | 2-Acyl-sn-glycero-3-phosphoglycerol (n-C18:0) + ATP + Octadecanoate (n-C18:0) → AMP + Phosphatidylglycerol (dioctadecanoyl, n-C18:0) + Diphosphate | cytosol | - | NL_bin_34_GM000722 or NL_bin_34_GM001606 | -
2AGPGAT181: 2-acyl-glycerophospho-glycerol acyltransferase (n-C18:1) | 2-Acyl-sn-glycero-3-phosphoglycerol (n-C18:1) + ATP + Octadecenoate (n-C18:1) → AMP + Phosphatidylglycerol (dioctadec-11-enoyl, n-C18:1) + Diphosphate | cytosol | - | NL_bin_34_GM000722 or NL_bin_34_GM001606 | -
ACPPAT120: Acyl-(acyl carrier protein):phosphate acyltransferase (C12:0) | Dodecanoyl-ACP (n-C12:0ACP) + H+ + Phosphate → Acyl carrier protein + Dodecanoly-phosphate (n-C12:0) | cytosol | - | NL_bin_34_GM001574 | -
APG3PAT120: Acyl-phosphate:glycerol-3-phosphate acyltransferase (C12:0) | Dodecanoly-phosphate (n-C12:0) + Glycerol 3-phosphate → 1-dodecanoyl-sn-glycerol 3-phosphate + H+ + Phosphate | cytosol | - | - | -
AGPAT120: 1-tetradecanoyl-sn-glycerol 3-phosphate O-acyltransferase (n-C12:0) | 1-dodecanoyl-sn-glycerol 3-phosphate + Dodecanoyl-ACP (n-C12:0ACP) → Acyl carrier protein + 1,2-didodecanoyl-sn-glycerol 3-phosphate | cytosol | 2.3.1.51 | - | -
DASYN120: CDP-diacylglycerol synthetase (n-C12:0) | CTP + H+ + 1,2-didodecanoyl-sn-glycerol 3-phosphate → CDP-1,2-didodecanoylglycerol + Diphosphate | cytosol | 2.7.7.41 | NL_bin_34_GM001744 or NL_bin_34_GM002328 | -
PSSA120: Phosphatidylserine syntase (n-C12:0) | CDP-1,2-didodecanoylglycerol + L-Serine → CMP + H+ + Phosphatidylserine (didodecanoyl, n-C12:0) | cytosol | 2.7.8.8 | - | -
PSD120: Phosphatidylserine decarboxylase (n-C12:0) | H+ + Phosphatidylserine (didodecanoyl, n-C12:0) → CO2 + Phosphatidylethanolamine (didodecanoyl, n-C12:0) | cytosol | 4.1.1.65 | NL_bin_34_GM001743 | -
ACPPAT161: Acyl-(acyl carrier protein):phosphate acyltransferase (C16:1) | H+ + Cis-hexadec-9-enoyl-[acyl-carrier protein] (n-C16:1) + Phosphate → Acyl carrier protein + Hexadecanoyl-phosphate (n-C16:1) | cytosol | - | NL_bin_34_GM001574 | -
APH161: Acylphosphatase (C16:1) | H2O + Hexadecanoyl-phosphate (n-C16:1) → 2 H+ + Hexadecenoate (n-C16:1) + Phosphate | cytosol | - | - | -
2AGPEAT161: 2-acyl-glycerophospho-ethanolamine acyltransferase (n-C16:1) | 2-Acyl-sn-glycero-3-phosphoethanolamine (n-C16:1) + ATP + Hexadecenoate (n-C16:1) → AMP + Phosphatidylethanolamine (dihexadec-9enoyl, n-C16:1) + Diphosphate | cytosol | - | NL_bin_34_GM000722 or NL_bin_34_GM001606 | -
2AGPGAT161: 2-acyl-glycerophospho-glycerol acyltransferase (n-C16:1) | 2-Acyl-sn-glycero-3-phosphoglycerol (n-C16:1) + ATP + Hexadecenoate (n-C16:1) → AMP + Phosphatidylglycerol (dihexadec-9-enoyl, n-C16:1) + Diphosphate | cytosol | - | NL_bin_34_GM000722 or NL_bin_34_GM001606 | -
DAGK160: Diacylglycerol kinase (n-C16:0) | 1,2-Diacyl-sn-glycerol (dihexadecanoyl, n-C16:0) + ATP → ADP + H+ + 1,2-dihexadecanoyl-sn-glycerol 3-phosphate | cytosol | 2.7.1.107 | NL_bin_34_GM001735 | -
DASYN160: CDP-diacylglycerol synthetase (n-C16:0) | CTP + H+ + 1,2-dihexadecanoyl-sn-glycerol 3-phosphate → CDP-1,2-dihexadecanoylglycerol + Diphosphate | cytosol | 2.7.7.41 | NL_bin_34_GM001744 or NL_bin_34_GM002328 | -
CDPPT160 | CDP-1,2-dihexadecanoylglycerol + Myo-Inositol → CMP + H+ + Phosphatidyl 1D myo inositol | cytosol | - | - | -
GPDDA2: Glycerophosphodiester phosphodiesterase (Glycerophosphoethanolamine) | Sn-Glycero-3-phosphoethanolamine + H2O → Ethanolamine + Glycerol 3-phosphate + H+ | cytosol | 3.1.4.2, 3.1.4.46 | - | -
G3PD4: Glycerol 3 phosphate dehydrogenase  menaquinone 7 | Glycerol 3-phosphate + Menaquinone 7 → Dihydroxyacetone phosphate + Menaquinol 7 | cytosol | - | NL_bin_34_GM001538 | -
PLIPA1E140pp: Phospholipase A1 (phosphatidylethanolamine, n-C14:0) (periplasm) | H2O + Phosphatidylethanolamine (ditetradecanoyl, n-C14:0) → 2-Acyl-sn-glycero-3-phosphoethanolamine (n-C14:0) + H+ + Tetradecanoate (n-C14:0) | periplasm | - | - | -
PLIPA1E141pp: Phospholipase A1 (phosphatidylethanolamine, n-C14:1) (periplasm) | H2O + Phosphatidylethanolamine (ditetradec-7-enoyl, n-C14:1) → 2-Acyl-sn-glycero-3-phosphoethanolamine (n-C14:1) + H+ + Tetradecenoate (n-C14:1) | periplasm | - | - | -
PLIPA1E161pp: Phospholipase A1 (phosphatidylethanolamine, n-C16:1) (periplasm) | H2O + Phosphatidylethanolamine (dihexadec-9enoyl, n-C16:1) → 2-Acyl-sn-glycero-3-phosphoethanolamine (n-C16:1) + H+ + Hexadecenoate (n-C16:1) | periplasm | - | - | -
PLIPA1E181pp: Phospholipase A1 (phosphatidylethanolamine, n-C18:1) (periplasm) | H2O + Phosphatidylethanolamine (dioctadec-11-enoyl, n-C18:1) → 2-Acyl-sn-glycero-3-phosphoethanolamine (n-C18:1) + H+ + Octadecenoate (n-C18:1) | periplasm | - | - | -
PLIPA1G120pp: Phospholipase A1 (phosphatidylglycerol, n-C12:0) (periplasm) | H2O + Phosphatidylglycerol (didodecanoyl, n-C12:0) → 2-Acyl-sn-glycero-3-phosphoglycerol (n-C12:0) + Dodecanoate (n-C12:0) + H+ | periplasm | - | - | -
PLIPA1G140pp: Phospholipase A1 (phosphatidylglycerol, n-C14:0) (periplasm) | H2O + Phosphatidylglycerol (ditetradecanoyl, n-C14:0) → 2-Acyl-sn-glycero-3-phosphoglycerol (n-C14:0) + H+ + Tetradecanoate (n-C14:0) | periplasm | - | - | -
PLIPA1G141pp: Phospholipase A1 (phosphatidylglycerol, n-C14:1) (periplasm) | H2O + Phosphatidylglycerol (ditetradec-7-enoyl, n-C14:1) → 2-Acyl-sn-glycero-3-phosphoglycerol (n-C14:1) + H+ + Tetradecenoate (n-C14:1) | periplasm | - | - | -
PLIPA1G160pp: Phospholipase A1 (phosphatidylglycerol, n-C16:0) (periplasm) | H2O + Phosphatidylglycerol (dihexadecanoyl, n-C16:0) → 2-Acyl-sn-glycero-3-phosphoglycerol (n-C16:0) + H+ + Hexadecanoate (n-C16:0) | periplasm | - | - | -
PLIPA1G161pp: Phospholipase A1 (phosphatidylglycerol, n-C16:1) (periplasm) | H2O + Phosphatidylglycerol (dihexadec-9-enoyl, n-C16:1) → 2-Acyl-sn-glycero-3-phosphoglycerol (n-C16:1) + H+ + Hexadecenoate (n-C16:1) | periplasm | - | - | -
PLIPA1G180pp: Phospholipase A1 (phosphatidylglycerol, n-C18:0) (periplasm) | H2O + Phosphatidylglycerol (dioctadecanoyl, n-C18:0) → 2-Acyl-sn-glycero-3-phosphoglycerol (n-C18:0) + H+ + Octadecanoate (n-C18:0) | periplasm | - | - | -
PLIPA1G181pp: Phospholipase A1 (phosphatidylglycerol, n-C18:1) (periplasm) | H2O + Phosphatidylglycerol (dioctadec-11-enoyl, n-C18:1) → 2-Acyl-sn-glycero-3-phosphoglycerol (n-C18:1) + H+ + Octadecenoate (n-C18:1) | periplasm | - | - | -
PLIPA2E120pp: Phospholipase A2 (phosphatidylethanolamine, n-C12:0) (periplasm) | H2O + Phosphatidylethanolamine (didodecanoyl, n-C12:0) → 1-Acyl-sn-glycero-3-phosphoethanolamine (n-C12:0) + Dodecanoate (n-C12:0) + H+ | periplasm | - | - | -
LPLIPAL1E120pp: Lysophospholipase L1 (2-acylglycerophosphoethanolamine, n-C12:0) (periplasm) | 1-Acyl-sn-glycero-3-phosphoethanolamine (n-C12:0) + H2O → Dodecanoate (n-C12:0) + Sn-Glycero-3-phosphoethanolamine + H+ | periplasm | - | - | -
SO3R: Sulfite reductase | 5 H+ + 3 NADH + Sulfite → 3 H2O + Hydrogen sulfide + 3 NAD+ | cytosol | - | - | -

Genes: NL_bin_34_GM000722, NL_bin_34_GM001606, NL_bin_34_GM001574, NL_bin_34_GM001735, NL_bin_34_GM001744, NL_bin_34_GM002328, NL_bin_34_GM001538, NL_bin_34_GM001743